AGORA2 Escherichia coli KTE175: Exchange/demand reaction
Organism: Escherichia coli KTE175
572 reactions and 112 genes.

- ATP + H2O -> ADP + H+ + phosphate in the cytosol. Demand for ATP, Cytosolic, no gene assigned.
- -> DNA replication in the cytosol. DNA replication, encoded by A135_RS04875 and (A135_RS04605 or WP_000918810.1) and A135_RS01445 and A135_RS18210 and unknown gene and A135_RS00180 and (A135_RS23345 or A135_RS14835 or A135_RS0124890) and (A135_RS01455 or WP_000072072.1) and unknown gene and A135_RS20400 and A135_RS08275 and A135_RS00890 and (A135_RS01440 or WP_000059111.1) and unknown genes and (A135_RS09375 or WP_001281247.1) and A135_RS16090 and unknown genes and A135_RS13575 and A135_RS04790 and A135_RS18950 and unknown gene.
- -> Protein biosynthesis in the cytosol. Protein biosynthesis, encoded by A135_RS22265 and (A135_RS03570 or WP_000004421.1) and A135_RS24060 and A135_RS09955 and A135_RS07840 and A135_RS24050 and A135_RS22535 and A135_RS07420 and A135_RS03535 and unknown gene and A135_RS12410 and A135_RS03870 and A135_RS21250 and unknown gene and A135_RS07060 and A135_RS02180 and unknown gene and A135_RS03295 and A135_RS11315 and A135_RS01435 and A135_RS12030 and (A135_RS19765 or A135_RS00175) and A135_RS18200 and A135_RS18665 and A135_RS16815 and A135_RS03410 and A135_RS03420 and A135_RS12015 and A135_RS03480 and A135_RS22550 and A135_RS02185 and (A135_RS22920 or A135_RS06030) and A135_RS03445 and A135_RS03425 and A135_RS03520 and A135_RS12020 and A135_RS03485 and A135_RS03525 and unknown gene and A135_RS03300 and A135_RS03490 and A135_RS20475 and A135_RS03515 and A135_RS03465 and A135_RS03460 and A135_RS03435 and A135_RS08325 and A135_RS04060 and A135_RS03455 and A135_RS04610 and A135_RS03875 and (A135_RS03510 or A135_RS19770) and A135_RS03405 and A135_RS12025 and A135_RS03430 and A135_RS03415 and A135_RS04055 and A135_RS01800 and A135_RS03440 and A135_RS21240 and A135_RS12035 and A135_RS03475 and A135_RS03110 and A135_RS03495 and A135_RS03470 and A135_RS03500 and A135_RS24055 and A135_RS07405 and A135_RS20380 and A135_RS16140 and A135_RS03400 and A135_RS22540 and A135_RS03450 and A135_RS04160 and A135_RS01795 and A135_RS16980 and A135_RS11265.
- -> RNA transcription in the cytosol. RNA transcription, encoded by A135_RS24045 and (A135_RS04600 or WP_000437380.1) and (WP_000239730.1 or A135_RS01430) and (WP_001031057.1 or A135_RS04140) and A135_RS08930 and A135_RS04655 and A135_RS03530 and A135_RS07415 and unknown genes and A135_RS24040 and A135_RS07605 and unknown gene.
Boundary reactions, cytosol, leaves the system: 4-Hydroxy-benzyl alcohol; 5-deoxyribose; 5-Methylthio-D-ribose; S-Adenosyl-4-methylthio-2-oxobutanoate; glycolaldehyde; Hydroquinone; Sodium; Biotin; 5-Deoxyadenosine; glycine betaine; KDO(2)-lipid IV(A) with laurate; [ThiS protein].
Boundary reactions, cytosol, both ways: 4,5-dihydroxy-2,3-pentanedione; Produced biomass; 5,6-Dimethylbenzimidazole; Sulfur; Thiocarboxy-[ThiS protein].
Boundary reactions, extracellular space, both ways: 1,5-Diaminopentane; 1-hydroxy S-ibuprofen; 1-hydroxy S-ibuprofen-glucuronide; 1-OH-midazolam-glucuronide; 1-OH-midazolam; 2-Dehydro-3-deoxy-D-gluconate; 2-Demethylmenaquinone 8; 2-hydroxy-atorvastatin-acid / ortho-hydroxy-atorvastatin acid; 2-hydroxy-atorvastatin-acyl-glucuronide; 2-hydroxy-atorvastatin-lactone / ortho-hydroxy-atorvastatin lactone; 2-hydroxy-atorvastatin-lactone-glucuronide; 2-hydroxy-S-ibuprofen; 2-hydroxy S-ibuprofen-glucuronide; 2-Hydroxyphenylacetate; 2-Oxobutanoate; 2-Hydroxycarbamazepine; 2-Hydroxy Carbamazepine Glucuronide; 2-Hydroxymetronidazole; 2-Hydroxymetronidazole Glucuronide; 3-hydroxy S-ibuprofen; 3-hydroxy S-ibuprofen-glucuronide; 3-methoxy-acetaminophen; 3-Hydroxycarbamazepine; 3-Hydroxy Carbamazepine Glucuronide; 3-Hydroxydesloratadine; 3-Hydroxydesloratadine Glucuronide; 3-Hydroxy N-Desethylamiodarone (3-Hydroxy_MDEA) (M8); 3-Hydroxy N-Desethylamiodarone Glucuronide (3-Hydroxy_MDEA_Glc) (M15); 3-Hydroxymorphinan; 3-Hydroxymorphinan O-Glucuronide; 4-Aminobutanoate; 4-Aminobenzoate; 4-Dehydroxytempol; 4-Dehydroxytempol 1-O-Glucuronide; 4-OH-midazolam-glucuronide; 4-Hydroxydiclofenac; 4-Hydroxydiclofenac Glucuronide; 4-Hydroxybenzyl Ketoprofen; 4-Hydroxybenzyl Ketoprofen Glucuronide; 4-Hydroxy Levamisole (M1); 4-Hydroxy Levamisole Glucuronide; 4-Hydroxymethamphetamine; 4-Hydroxymethamphetamine Glucuronide; 4-Hydroxypropanolol; 4-Hydroxypropranolol Glucuronide; 4-Hydroxytriazolam; 4-Hydroxy Triazolam Glucuronide; 4-Hydroxyvoriconazole; 4-Hydroxyvoriconazole Glucuronide; 4-OH-midazolam; 5-Aminosalicylic Acid (Mesalamine); 5-Fluorouracil; 5-Methyltetrahydrofolate; 5-Hydroxy-Sulfapyridine; 5-Hydroxy-Sulfapyridine-O-Glucuronide; 5-hydroxy-fluvastatin; 5-hydroxy-fluvastatin-glucuronide; 6-beta-OH-gliclazide; 6-beta-OH-gliclazide-glucuronide; 6-hydroxy-fluvastatin; 6-hydroxy-fluvastatin-glucuronide; 7-beta-OH-gliclazide; 7-beta-OH-gliclazide-glucuronide; 7-Dehydrochenodeoxycholate; 3alpha,12alpha-Dihydroxy-7-oxo-5beta-cholanate; 7-hydroxy-Efavirenz; 7-hydroxy-Efavirenz Glucuronide; 8,14-Dihydroxyefavirenz; 8,14-Dihydroxyefavirenz Glucuronide; 8-hydroxy-Efavirenz; 8-hydroxy-Efavirenz Glucuronide; chenodeoxycholate; L-cysteate(1-); N-Hydroxylated Phenacetin; N-Hydroxylated Phenacetin Glucuronide; R-6-Hydroxywarfarin; R-6-Hydroxywarfarin Glucuronate; R-7-Hydroxywarfarin; R-7-Hydroxy Warfarin Glucuronate; R-8-Hydroxywarfarin; R-8-Hydroxywarfarin Glucuronate; S-4-Hydroxywarfarin; S-4-Hydroxywarfarin Glucuronate; S-6-Hydroxywarfarin; S-6-Hydroxywarfarin Glucuronate; Acetate; N-Acetyl-5-Aminosalicylic Acid; Acetyl 4-Aminobenzoylglycine; Acetyl 4-Aminobenzoylglycine Glucuronide; Acetoacetate; Acetaldehyde; N-acetyl-D-glucosamine; N-Acetylisoniazid; acetaminophen/ paracetamol; Acetaminophen Glucuronide; Acetaminophen glucuronide; Adenosine; Adenosylcobalamin; 2-Oxoglutarate; D-alanine; L-alanine; L-alanyl-L-aspartate; L-alanyl-L-glutamine; L-alanyl-L-glutamate; L-alanylglycine; L-alanyl-L-histidine; L-alanyl-L-leucine; L-alanyl-L-threonine; Allantoin; 4-Hydroxyalprazolam; 4-Hydroxyalprazolam Glucuronide; Alpha-Hydroxyalprazolam; Alpha-Hydroxyalprazolam Glucuronide; Desmethylalfentanil (AM14); Desmethylalfentanil Glucuronide (AM14 Glucuronide); AM1c (cyclosporine); AM1c-glucuronide (cyclosporine); N-(4-Hydroxyphenyl)Propanamide (AM5); N-(4-Hydroxyphenyl)Propanamide Glucuronide (AM5 Glucuronide); Desmethylnoralfentanil (AM6); Desmethylnoralfentanil Glucuronide (AM6 Glucuronide); Amiodarone; Carboxylamiodarone (M12); Carboxylamiodarone Glucuronide (M19); Amiodarone Glucuronide (M16); 4-Aminobenzoylglycine; 4-Aminobenzoylglycine Glucuronide; Oxidation Product Of M3 M6; Amantadine M6 Glucuronide; L-arabinose; Arbutin; L-arginine; L-asparagine; L-aspartate; atorvastatin-acid; atorvastatin-acyl-glucuronide / G2; atorvastatin-ether-glucuronide -G1; atorvastatin-lactone; atorvastatin-lactone-ether-glucuronide / G3; (Bis-(P-Hydroxyphenyl)-Pyridyl-2-Methane; Bis-(P-Hydroxy-Phenyl)-Pyridyl-2-Methane Glucuronide; BILR 355; BILR M10; BILR M12; BILR M14; BILR M15; BILR M16; BILR M7; Bosentan; Bosentan Glucuronide.
Boundary reactions, extracellular space, both ways: Biotin; Butyrate; butanesulfonate; benzoate; Benzoic Acid Glucuronide; Benzamide; calcium(2+); S-carboxy ibuprofen; S-carboxy ibuprofen glucuronide; Cob(I)alamin; Cob(II)alamin; Carbamazepine; Carbamazepine Glucuronide; Cadmium; CD6168; CD6168 Glucuronide; L-cysteinylglycine; Chloramphenicol; Chloramphenicol 3-Glucuronide; Choline; Cholate; Citrate; Chloride; Celecoxib; Carboxycelecoxib; Carboxycelecoxib Glucuronide; Celecoxib Glucuronide; Clopidogrel Carboxylic Acid; Clopidogrel Acyl-Beta-D-Glucuronide; Carbon dioxide; Co2+; L-Carnitine; cerivastatin-M1; cerivastatin-M23; cytosine; crotonobetaine; Cu2+; cerivastatin-M1-glucuronide; cerivastatin-M23-glucuronide; Cytidine; Deaminated Amiodarone (M5); Deaminated Amiodarone Glucuronide (M14); 2-deoxyadenosine; Diclofenac; Diclofenac Acyl Glucuronide; deoxycholic acid; Deoxycytidine; Di-N-Desethylamiodarone (DDEA); Di-N-Desethylamiodarone Glucuronide Conjugate (DDEA_Glc); Desmethylastemizole; Desmethylastemozole Glucuronide; Gemcitabine; 2,2-Difluorodeoxyuridine; glycochenodeoxycholate; Deoxyguanosine; 5,6-Dihydro-5-fluorouracil; 2,3-dihydroxicinnamic acid; 3-(2,3-Dihydroxyphenyl)propanoate; Digoxin; Digoxin 16-Glucuronide; Deoxyinosine; Deleobuvir; Deleobuvir Glucuronide; Dimethylamine; Dimethyl sulfide; Dimethyl sulfoxide; 5-O-Desmethyl Donepezil; 6-O-Desmethyldonepezil; Donepezil Metabolite M11; Donepezil Metabolite M12; Donepezil Metabolite M13; Donepezil Metabolite M14; Donepezil Metabolite M9; Etravarine Dihydroxylated (M4, M5, M6); Etravarine Dihydroxylated Glucuronide; Dihydroxyvoriconazole; Dihydroxyvoriconazole Glucuronide; 2-deoxy-D-ribose; Deoxyuridine; Dextrorphan; Dextrorphan O-Glucuronide; Efavirenz; Efavirenz Glucuronide; Eltrombopag; Eltrombopag Glucuronide (M2); Eltrombopag M3 (Glucuronide Conjugate); Eltrombopag M4 (Glucuronide Conjugate); Estradiol c; 17beta-estradiol 3-glucosiduronic acid; Estriol c; 16-Glucuronide-estriol; Estrone cytosol; estrone 3-glucosiduronic acid; Ethanolamine; ethanesulfonate; Ethanol; Ezetimibe; Ezetimibe Glucuronide; formaldehyde; 5-Fluorocytosine; Fe2+; Fe3+; Ferrichrome; Folate; Formate; D-Fructose; D-Fructuronate; L-Fucose 1-phosphate; Fumarate; fluvastatin; fluvstatin-glucuronide; des-isopropyl-dihydro-fluvastatin-tetranor; des-isopropyl-dihydro-fluvastatin-tetranor-glucuronide; D-Glucose 6-phosphate; D-Galactose; D-Galactarate; D-Galactonate; galactitol; D-Galacturonate; D-Glucosamine; gamma-butyrobetaine; glycocholate; glucuronide-conjugate of 3-methoxy-acetaminophen; D-glucose; D-gluconate; D-glucarate(2-); D-glucuronate; L-glutamine; Galantamine; Galantamine Glucuronide; L-glutamate; Glycine; Glycyl-L-asparagine; Glycyl-L-aspartate; glycine betaine; Glycerol; Glycerol 3-phosphate; glycolate; Gly-Cys; Glycyl-L-glutamine; Glycyl-L-glutamate; Glycylleucine; Glycyl-L-methionine; Glycylphenylalanine; Glycylproline; Glycyl-L-tyrosine; Gemfibrozil; Gemfibrozil 1-O-Beta-Glucuronide; Gemfibrozil M1 (4-Ring Hydroxylated Metabolite); Gemfibrozil M2 (Benzyl Alcohol Metabolite).
Boundary reactions, extracellular space, both ways: Gemfibrozil M3 (Benzoic Acid Metabolite); M3 Glucuronide; M2 Glucuronide; M1 Glucuronide; Guanosine; glucuronide-thiomethyl-acetaminophen conjugate; proton; Hydrogen; Water; Hexadecanoate (n-C16:0); hexanesulfonate; Hg2+; L-histidine; Hesperetin; Hesperetin 3,7-Diglucuronide; Hesperetin 3-O-Glucuronide (Aglycone Of Hesperidin); Hesperetin 3-O-Sulfate; Hesperetin 3-O-Glucuronide 7-Sulfate; Hesperetin 7-O-Glucuronide (Aglycone Of Hesperidin); Hesperetin 7-O-Sulfate; Hesperetin 7-O-Glucuronide 3-Sulfate; Hypoxanthine; ibuprofen-S; ibuprofen acyl glucuronide; L-Idonate; L-isoleucine; Indomethacin; Indomethacin Glucuronide; indole-3-acetate; Indole; Inosine; Indinavir; Indanyl Glucuronide M1; Isethionic acid; Isoniazid; Isosorbide 5-Mononitrate; Isosorbide 5-Mononitrate 2-Beta-D-Glucuronide; potassium; Ketoprofen (2-(3-Benzoylphenyl)Propionic Acid); Ketoprofen Glucuronide; D-lactate; L-lactate; Lactulose; Lactose; L-leucine; Losartan-E3174/ losartan-M6; Losartan; Losartan-N1-glucuronide; Losartan-M4 (glucuronide derivative); Losartan-N2-glucuronide / Losartan-M7; L-lysine; L-malate; Maltose; Maltohexaose; maltotriose; D-Mannose; D-Mannose 6-phosphate; mannotriose (beta-1,4); Midazolam; Midazolam Glucuronide; Midazolam-Glucuronide; methanol; D-Methionine; L-methionine; L-methionyl-L-alanine; L-methionine-R-sulfoxide; L-Methionine Sulfoxide; magnesium; Misonidazole; Misonidazole Glucuronide; Mn2+; D-Mannitol; 3-(n-Morpholino)Propanesulfonic Acid; Menaquinone 7; Menaquinone 8; Morphine; Morphine 3-Glucuronide; Morphine 6-Glucuronide; methanesulfonate; Metronidazole; Metronidazole Beta-D-Glucuronide; Sodium; Nicotinate; Nicotinamide; Ammonium; NMN; Nitrite; Nitrate; Nisoldipine (M5); Nisoldipine (M5) Glucuronide; Norverapamil; Norverapamil Glucuronide; O2; octadecanoate (n-C18:0); O-Desmethylepigalantamine; O-Desmethylepigalantamine Glucuronide; O-Desmethylgalantamine; O-Desmethylgalantamine Glucuronide; Etravarine Monohydroxylated (M1, M2, M3); Etravarine Monohydroxylated Glucuronide (M7); P-Hydroxyphenobarbital; Phenobarbital O-Glucuronide; Ornithine; oxalate(2-); phenylacetate; Lead; p-Cresol; L-phenylalanine; Protoheme; p-hydroxyphenylpropionic acid; 3-(3-Hydroxyphenyl)Propionate Glucuronide; Phenacetin Glucuronide; hydrogenphosphate; Pimelate; (R)-Pantothenate; Propionate; Diphosphate; Phenylpropanoate; L-proline; Probenecid; Probenecid Acyl Beta-D-Glucuronide; Prontosil; Prontosil Glucuronide; Propranolol; Propranolol Glucuronide; Paroxetine Mi; Paroxetine Mii; Paroxetine Mii Glucuronide; Paroxetine Mi Glucuronide; Putrescine; pitavastatin; pitavastatin-glucuronide; pravastatin; pravastatin glucuronide; Pyridoxamine; Pyridoxal; Pyridoxine; R406; Lactam N-Glucuronide Of R406; R529; Glucuronide R529; R788 (Fostamatinib); Regorafenib; regorafenib-N-ß-glucuronide; Repaglinide; Repaglinide Acyl-Beta-D-Glucuronide; D-ribose; Riboflavin; L-Rhamnose; SKF 104557 (N-Despropyl Ropinirole).
Boundary reactions, extracellular space, both ways: SKF 104557 Carbamyl Glucuronide; SKF 96990; SKF 96990 Glucuronide; Hydroxy Ropinirole; SKF 89124 Glucuronide; rosuvastatin; rosuvastatin-glucuronide; Salicin; Sb-611855 (Intermediate Of M3); Sb_Y (Intermediate Of M4); D-glucitol; SCH 488128; SCH 57871; SCH 57871 Glucuronide; selenate; selenite; D-serine; L-serine; Nw 1689 (N-Dealkylated Safinamide); Nw 1689 Acyl Glucuronide; Sulfathiazole; Sulfathiazole Glucuronide; Siroheme; simvastatin-acyl-glucuronide; 2-Sulfamoylacetylphenol; 2-Sulfamoylacetylphenol Glucuronide; simvastatin dihydroxy acid form; SN-38; SN38 glucuronide; sulfate; Spermidine; Sulfinpyrazone; Sulfinpyrazone Glucuronide; Sulfinpyrazone Sulfone; Sulfinpyrazone Sulfone Glucuronide; Sitagliptin; Sitagliptin M3 (Ether Glucuronide Conjugate Of A Hydroxylated Derivative); Sitagliptin M4 (N-Carbomyl Glucuronide Conjugate); Stachyose; Succinate; Sucrose; sulfoacetate; D-Tagaturonate; N-(2-Methyl-3-Chlorophenyl)-Anthranilic Acid; Taurine; taurocholate; taurochenodeoxycholate; Taurodeoxycholic acid; Troglitazone; Troglitazone Glucuronide; 5,6,7,8-Tetrahydrofolate; Thiamin; L-threonine; thiomethyl-sulphoxide-conjugate-acetaminophen; Thymidine; Tolfenamic Acid; Tolfenamic Acid 1A; Tolfenamic Acid 1B; Tolfenamic Acid 1X; Tolfenamic Acid 2; Tolfenamic Acid 2A; Tolfenamic Acid 3; Tolfenamic Acid 4; N-(2-Hydroxymethyl-3-Chlorophenyl)-Anthranilic Acid; N-(2-Hydroxymethyl-3-Chloro-4-Hydroxyphenyl)-Anthranilic Acid; N-(2-Formyl-3-Chlorophenyl) Anthranilic Acid; N-(2-Methyl-3- Chloro-4-Hydroxyphenyl)-Anthranilic Acid; Tolfenamic Acid M4A; N-(2-Methyl-3-Chloro-5-Hydroxyphenyl)-Anthranilic Acid; Tolfenamic Acid M5A; Tolfenamic Acid M5B; N-(2-Carboxy-3-Chlorophenyl)-Anthranilic Acid; N-(2-Methyl-3-Chloro-4-Metoxyphenyl)-Anthranilic Acid; Telmisartan; Telmisartan Glucuronide; trimethylamine; thiomethyl-conjugate-acetaminophen; Trimethylamine N-oxide; Tolcapone; Tolcapone N-Acetyl Amino Metabolite; Tolcapone N-Acetyl Amino Glucuronide; Tolcapone Amine Derivative; Tolcapone Amine Glucuronide; Tolcapone 3-Beta-D-Glucuronide; Tempol 1-O-Glucuronide And 4-O-Glucoside; Tempol 4-O-Glucoside; Tempol 4-O-Glucuronide; Tempol Hydroxylamine; Trehalose; L-tryptophan; thiomethyl-sulphoxide-acetaminophen-glucuronide; thiosulfate(2-); tetradecanoate (n-C14:0); L-tyrosine; uracil; Uridine; L-valine; Xanthine; xanthosine; aldehydo-D-xylose; Zinc.